Lactobacillus parabuchneri strain FAM23169 (Tjmoutinho/Lactobacillus): Retinol metabolism
Organism: Lentilactobacillus parabuchneri
4 reactions and 6 genes.
The model file names no subsystems; reactions are grouped by the subsystem or pathway that their identifiers have in BiGG, VMH, KEGG or MetaCyc, so a group may be only a fragment of its pathway.

- Palmitoyl-CoA + Retinol <-> CoA + Retinol palmitate in the cytosol. Palmitoyl-CoA:retinol O-acyltransferase (EC 2.3.1.76), encoded by 152331_._28_._peg_._1988.
- Retinol + Acyl-CoA <-> CoA + H+ + Retinyl ester in the cytosol. Acyl-CoA:retinol O-acyltransferase (EC 2.3.1.76), encoded by 152331_._28_._peg_._1988.
- NAD + Retinol <-> NADH + H+ + Retinal in the cytosol. Retinol:NAD+ oxidoreductase (EC 1.1.1.1, 1.1.1.105), encoded by 152331_._28_._peg_._1177 or 152331_._28_._peg_._1559 or 152331_._28_._peg_._1970 or 152331_._28_._peg_._2218 or 152331_._28_._peg_._79.
- Palmitoyl-CoA + 11-cis-Retinol <-> CoA + 11-cis-Retinyl palmitate in the cytosol. Palmitoyl-CoA:retinol O-acyltransferase (EC 2.3.1.76), encoded by 152331_._28_._peg_._1988.

Genes: 152331_._28_._peg_._1988, 152331_._28_._peg_._1177, 152331_._28_._peg_._1559, 152331_._28_._peg_._1970, 152331_._28_._peg_._2218, 152331_._28_._peg_._79